One subsystem of modelKMX_hLF (edkerk/pcSecYeastSpecies), a genome-scale metabolic model of an organism or community that the file does not name: 21476 reactions and 269 genes (part 4 of 103).
The model file names no subsystems; reactions are grouped by the subsystem or pathway that their identifiers have in BiGG, VMH, KEGG or MetaCyc, so a group may be only a fragment of its pathway.

reaction | equation | compartment | EC | gene rule | PMID
KLMA_10658_OG_M1_ERNG_FLIII_NG_Rot2p_complex ER Glycan trimming III | H2O[endoplasmic reticulum] + KLMA_10658_OG_M1_G1M9 [endoplasmic reticulum] => D-glucose[endoplasmic reticulum] + KLMA_10658_OG_M1_M9 [endoplasmic reticulum] | several | - | - | -
KLMA_10658_OG_M1_ERNG_FLIV_NG_Mns1p_complex ER demanosylation I | H2O[endoplasmic reticulum] + KLMA_10658_OG_M1_M9 [endoplasmic reticulum] => D-mannose [endoplasmic reticulum] + KLMA_10658_OG_M1_M8 [endoplasmic reticulum] | several | - | - | -
KLMA_10658_OG_M1_M8_COPII_TransM_ERGL1B_sec_Sec12p_Sar1p_Sec23p_Sec24p_Bet1p_Bos1p_complex Pre budding complex forming for soluble proteins | H2O[endoplasmic reticulum] + GTP [endoplasmic reticulum] + KLMA_10658_OG_M1_M8 [endoplasmic reticulum] => H+[endoplasmic reticulum] + GDP [endoplasmic reticulum] + phosphate [endoplasmic reticulum] + KLMA_10658_OG_M1_M8_COP_coated [endoplasmic reticulum] | several | - | - | -
KLMA_10658_OG_M1_M8_COPII_common_ERGLA_Sec12p_Sar1p_Sec23p_Sec24p_Erv29p COPII formation | KLMA_10658_OG_M1_M8_COP_coated [endoplasmic reticulum] => KLMA 10658 OG M1 M8 COP coated [cytoplasm] | several | - | - | -
KLMA_10658_OG_M1_M8_COPII_common_ERGLA_Ypt1p_Uso1p_bug1p_Bet3p_Bet5p_Trs20p_Trs23p_Trs31p_Trs33p COPII fusion | H2O [cytoplasm] + GTP [cytoplasm] + KLMA 10658 OG M1 M8 COP coated [cytoplasm] => H+ [cytoplasm] + phosphate [cytoplasm] + GDP [cytoplasm] + KLMA 10658 OG M1 M8[Golgi] [Golgi] | several | - | - | -
KLMA 10658 OG M1 M9 ERAD misfold sec Kar2p complex | 23 H2O[endoplasmic reticulum] + 23 ATP [endoplasmic reticulum] + KLMA_10658_OG_M1_M9 [endoplasmic reticulum] => 23 H+[endoplasmic reticulum] + 23 phosphate [endoplasmic reticulum] + 23 ADP [endoplasmic reticulum] + KLMA_10658_OG_M1_M9_misf [endoplasmic reticulum] | several | - | - | -
KLMA_10684_ERNG_NG_OSTC_complex ER N-glycosylation | 3 Glucose(3)Mannose(9)GlucoseNAc(2)-PP-dolichol [endoplasmic reticulum] + KLMA_10684 [endoplasmic reticulum] => 3 dolichyl phosphate[endoplasmic reticulum] + KLMA_10684_G3M9 [endoplasmic reticulum] | several | - | - | -
KLMA_10684_ERNG_FLI_NG_Cwh41p_complex ER Glycan trimming I | 3 H2O[endoplasmic reticulum] + KLMA_10684_G3M9 [endoplasmic reticulum] => 3 D-glucose[endoplasmic reticulum] + KLMA_10684_G2M9 [endoplasmic reticulum] | several | - | - | -
KLMA_10684_ERNG_FLII_NG_Rot2p_complex ER Glycan trimming II | 3 H2O[endoplasmic reticulum] + KLMA_10684_G2M9 [endoplasmic reticulum] => 3 D-glucose[endoplasmic reticulum] + KLMA_10684_G1M9 [endoplasmic reticulum] | several | - | - | -
KLMA_10684_ERNG_FLIII_NG_Rot2p_complex ER Glycan trimming III | 3 H2O[endoplasmic reticulum] + KLMA_10684_G1M9 [endoplasmic reticulum] => 3 D-glucose[endoplasmic reticulum] + KLMA_10684_M9 [endoplasmic reticulum] | several | - | - | -
KLMA_10684_ERNG_FLIV_NG_Mns1p_complex ER demanosylation I | 3 H2O[endoplasmic reticulum] + KLMA_10684_M9 [endoplasmic reticulum] => 3 D-mannose [endoplasmic reticulum] + KLMA_10684_M8 [endoplasmic reticulum] | several | - | - | -
KLMA_10684_M8_COPII_TransM_ERGL1B_sec_Sec12p_Sar1p_Sec23p_Sec24p_Bet1p_Bos1p_complex Pre budding complex forming for soluble proteins | H2O[endoplasmic reticulum] + GTP [endoplasmic reticulum] + KLMA_10684_M8 [endoplasmic reticulum] => H+[endoplasmic reticulum] + GDP [endoplasmic reticulum] + phosphate [endoplasmic reticulum] + KLMA_10684_M8_COP_coated [endoplasmic reticulum] | several | - | - | -
KLMA_10684_M8_COPII_common_ERGLA_Sec12p_Sar1p_Sec23p_Sec24p_Erv29p COPII formation | KLMA_10684_M8_COP_coated [endoplasmic reticulum] => KLMA 10684 M8 COP coated [cytoplasm] | several | - | - | -
KLMA_10684_M8_COPII_common_ERGLA_Ypt1p_Uso1p_bug1p_Bet3p_Bet5p_Trs20p_Trs23p_Trs31p_Trs33p COPII fusion | H2O [cytoplasm] + GTP [cytoplasm] + KLMA 10684 M8 COP coated [cytoplasm] => H+ [cytoplasm] + phosphate [cytoplasm] + GDP [cytoplasm] + KLMA 10684 M8[Golgi] [Golgi] | several | - | - | -
KLMA 10684 M9 ERAD misfold sec Kar2p complex | 8 H2O[endoplasmic reticulum] + 8 ATP [endoplasmic reticulum] + KLMA_10684_M9 [endoplasmic reticulum] => 8 H+[endoplasmic reticulum] + 8 phosphate [endoplasmic reticulum] + 8 ADP [endoplasmic reticulum] + KLMA_10684_M9_misf [endoplasmic reticulum] | several | - | - | -
KLMA_10689_GPI_G6_ERNG_NG_OSTC_complex ER N-glycosylation | Glucose(3)Mannose(9)GlucoseNAc(2)-PP-dolichol [endoplasmic reticulum] + KLMA_10689_GPI_G6 [endoplasmic reticulum] => dolichyl phosphate[endoplasmic reticulum] + KLMA_10689_GPI_G6_G3M9 [endoplasmic reticulum] | several | - | - | -
KLMA_10689_GPI_G6_ERNG_FLI_NG_Cwh41p_complex ER Glycan trimming I | H2O[endoplasmic reticulum] + KLMA_10689_GPI_G6_G3M9 [endoplasmic reticulum] => D-glucose[endoplasmic reticulum] + KLMA_10689_GPI_G6_G2M9 [endoplasmic reticulum] | several | - | - | -
KLMA_10689_GPI_G6_ERNG_FLII_NG_Rot2p_complex ER Glycan trimming II | H2O[endoplasmic reticulum] + KLMA_10689_GPI_G6_G2M9 [endoplasmic reticulum] => D-glucose[endoplasmic reticulum] + KLMA_10689_GPI_G6_G1M9 [endoplasmic reticulum] | several | - | - | -
KLMA_10689_GPI_G6_ERNG_FLIII_NG_Rot2p_complex ER Glycan trimming III | H2O[endoplasmic reticulum] + KLMA_10689_GPI_G6_G1M9 [endoplasmic reticulum] => D-glucose[endoplasmic reticulum] + KLMA_10689_GPI_G6_M9 [endoplasmic reticulum] | several | - | - | -
KLMA_10689_GPI_G6_ERNG_FLIV_NG_Mns1p_complex ER demanosylation I | H2O[endoplasmic reticulum] + KLMA_10689_GPI_G6_M9 [endoplasmic reticulum] => D-mannose [endoplasmic reticulum] + KLMA_10689_GPI_G6_M8 [endoplasmic reticulum] | several | - | - | -
KLMA_10689_GPI_G6_M8_COPII_GPI_ERGL1C_sec_Sec12p_Sar1p_Sec23p_Sec24p_Emp24p_Erp1p_Erp2p_Erv25p_Bos1p_Bet1p_complex Pre budding complex forming for GPI-anchored proteins | H2O[endoplasmic reticulum] + GTP [endoplasmic reticulum] + KLMA_10689_GPI_G6_M8 [endoplasmic reticulum] => H+[endoplasmic reticulum] + GDP [endoplasmic reticulum] + phosphate [endoplasmic reticulum] + KLMA_10689_GPI_G6_M8_GPI_G1_COP [endoplasmic reticulum] | several | - | - | -
KLMA_10689_GPI_G6_M8_COPII_GPI_ERGLB_Sec13p_Sec31p_Sec16p_Sed4p_Sec5p_Sec17p COPII formation | KLMA_10689_GPI_G6_M8_GPI_G1_COP [endoplasmic reticulum] => KLMA 10689 GPI G6 M8 GPI G2 COP [cytoplasm] | several | - | - | -
KLMA_10689_GPI_G6_M8_COPII_GPI_ERGLB_Ypt1p_Uso1p_bug1p_Bet3p_Bet5p_Trs20p_Trs23p_Trs31p_Trs33p COPII fusion | H2O [cytoplasm] + GTP [cytoplasm] + KLMA 10689 GPI G6 M8 GPI G2 COP [cytoplasm] => H+ [cytoplasm] + phosphate [cytoplasm] + GDP [cytoplasm] + KLMA 10689 GPI G6 M8[Golgi] [Golgi] | several | - | - | -
KLMA 10689 GPI G6 M9 ERAD misfold sec Kar2p complex | 7 H2O[endoplasmic reticulum] + 7 ATP [endoplasmic reticulum] + KLMA_10689_GPI_G6_M9 [endoplasmic reticulum] => 7 H+[endoplasmic reticulum] + 7 phosphate [endoplasmic reticulum] + 7 ADP [endoplasmic reticulum] + KLMA_10689_GPI_G6_M9_misf [endoplasmic reticulum] | several | - | - | -
KLMA_10710_ERNG_NG_OSTC_complex ER N-glycosylation | 5 Glucose(3)Mannose(9)GlucoseNAc(2)-PP-dolichol [endoplasmic reticulum] + KLMA_10710 [endoplasmic reticulum] => 5 dolichyl phosphate[endoplasmic reticulum] + KLMA_10710_G3M9 [endoplasmic reticulum] | several | - | - | -
KLMA_10710_ERNG_FLI_NG_Cwh41p_complex ER Glycan trimming I | 5 H2O[endoplasmic reticulum] + KLMA_10710_G3M9 [endoplasmic reticulum] => 5 D-glucose[endoplasmic reticulum] + KLMA_10710_G2M9 [endoplasmic reticulum] | several | - | - | -
KLMA_10710_ERNG_FLII_NG_Rot2p_complex ER Glycan trimming II | 5 H2O[endoplasmic reticulum] + KLMA_10710_G2M9 [endoplasmic reticulum] => 5 D-glucose[endoplasmic reticulum] + KLMA_10710_G1M9 [endoplasmic reticulum] | several | - | - | -
KLMA_10710_ERNG_FLIII_NG_Rot2p_complex ER Glycan trimming III | 5 H2O[endoplasmic reticulum] + KLMA_10710_G1M9 [endoplasmic reticulum] => 5 D-glucose[endoplasmic reticulum] + KLMA_10710_M9 [endoplasmic reticulum] | several | - | - | -
KLMA_10710_ERNG_FLIV_NG_Mns1p_complex ER demanosylation I | 5 H2O[endoplasmic reticulum] + KLMA_10710_M9 [endoplasmic reticulum] => 5 D-mannose [endoplasmic reticulum] + KLMA_10710_M8 [endoplasmic reticulum] | several | - | - | -
KLMA_10710_M8_COPII_TransM_ERGL1B_sec_Sec12p_Sar1p_Sec23p_Sec24p_Bet1p_Bos1p_complex Pre budding complex forming for soluble proteins | H2O[endoplasmic reticulum] + GTP [endoplasmic reticulum] + KLMA_10710_M8 [endoplasmic reticulum] => H+[endoplasmic reticulum] + GDP [endoplasmic reticulum] + phosphate [endoplasmic reticulum] + KLMA_10710_M8_COP_coated [endoplasmic reticulum] | several | - | - | -
KLMA_10710_M8_COPII_common_ERGLA_Sec12p_Sar1p_Sec23p_Sec24p_Erv29p COPII formation | KLMA_10710_M8_COP_coated [endoplasmic reticulum] => KLMA 10710 M8 COP coated [cytoplasm] | several | - | - | -
KLMA_10710_M8_COPII_common_ERGLA_Ypt1p_Uso1p_bug1p_Bet3p_Bet5p_Trs20p_Trs23p_Trs31p_Trs33p COPII fusion | H2O [cytoplasm] + GTP [cytoplasm] + KLMA 10710 M8 COP coated [cytoplasm] => H+ [cytoplasm] + phosphate [cytoplasm] + GDP [cytoplasm] + KLMA 10710 M8[Golgi] [Golgi] | several | - | - | -
KLMA 10710 M9 ERAD misfold sec Kar2p complex | 30 H2O[endoplasmic reticulum] + 30 ATP [endoplasmic reticulum] + KLMA_10710_M9 [endoplasmic reticulum] => 30 H+[endoplasmic reticulum] + 30 phosphate [endoplasmic reticulum] + 30 ADP [endoplasmic reticulum] + KLMA_10710_M9_misf [endoplasmic reticulum] | several | - | - | -
KLMA_10762_ERNG_NG_OSTC_complex ER N-glycosylation | 2 Glucose(3)Mannose(9)GlucoseNAc(2)-PP-dolichol [endoplasmic reticulum] + KLMA_10762 [endoplasmic reticulum] => 2 dolichyl phosphate[endoplasmic reticulum] + KLMA_10762_G3M9 [endoplasmic reticulum] | several | - | - | -
KLMA_10762_ERNG_FLI_NG_Cwh41p_complex ER Glycan trimming I | 2 H2O[endoplasmic reticulum] + KLMA_10762_G3M9 [endoplasmic reticulum] => 2 D-glucose[endoplasmic reticulum] + KLMA_10762_G2M9 [endoplasmic reticulum] | several | - | - | -
KLMA_10762_ERNG_FLII_NG_Rot2p_complex ER Glycan trimming II | 2 H2O[endoplasmic reticulum] + KLMA_10762_G2M9 [endoplasmic reticulum] => 2 D-glucose[endoplasmic reticulum] + KLMA_10762_G1M9 [endoplasmic reticulum] | several | - | - | -
KLMA_10762_ERNG_FLIII_NG_Rot2p_complex ER Glycan trimming III | 2 H2O[endoplasmic reticulum] + KLMA_10762_G1M9 [endoplasmic reticulum] => 2 D-glucose[endoplasmic reticulum] + KLMA_10762_M9 [endoplasmic reticulum] | several | - | - | -
KLMA_10762_ERNG_FLIV_NG_Mns1p_complex ER demanosylation I | 2 H2O[endoplasmic reticulum] + KLMA_10762_M9 [endoplasmic reticulum] => 2 D-mannose [endoplasmic reticulum] + KLMA_10762_M8 [endoplasmic reticulum] | several | - | - | -
KLMA_10762_M8_COPII_TransM_ERGL1B_sec_Sec12p_Sar1p_Sec23p_Sec24p_Bet1p_Bos1p_complex Pre budding complex forming for soluble proteins | H2O[endoplasmic reticulum] + GTP [endoplasmic reticulum] + KLMA_10762_M8 [endoplasmic reticulum] => H+[endoplasmic reticulum] + GDP [endoplasmic reticulum] + phosphate [endoplasmic reticulum] + KLMA_10762_M8_COP_coated [endoplasmic reticulum] | several | - | - | -
KLMA_10762_M8_COPII_common_ERGLA_Sec12p_Sar1p_Sec23p_Sec24p_Erv29p COPII formation | KLMA_10762_M8_COP_coated [endoplasmic reticulum] => KLMA 10762 M8 COP coated [cytoplasm] | several | - | - | -
KLMA_10762_M8_COPII_common_ERGLA_Ypt1p_Uso1p_bug1p_Bet3p_Bet5p_Trs20p_Trs23p_Trs31p_Trs33p COPII fusion | H2O [cytoplasm] + GTP [cytoplasm] + KLMA 10762 M8 COP coated [cytoplasm] => H+ [cytoplasm] + phosphate [cytoplasm] + GDP [cytoplasm] + KLMA 10762 M8[Golgi] [Golgi] | several | - | - | -
KLMA 10762 M9 ERAD misfold sec Kar2p complex | 7 H2O[endoplasmic reticulum] + 7 ATP [endoplasmic reticulum] + KLMA_10762_M9 [endoplasmic reticulum] => 7 H+[endoplasmic reticulum] + 7 phosphate [endoplasmic reticulum] + 7 ADP [endoplasmic reticulum] + KLMA_10762_M9_misf [endoplasmic reticulum] | several | - | - | -
KLMA_10787_DSB_OG_M1_ERNG_NG_OSTC_complex ER N-glycosylation | 4 Glucose(3)Mannose(9)GlucoseNAc(2)-PP-dolichol [endoplasmic reticulum] + KLMA_10787_DSB_OG_M1 [endoplasmic reticulum] => 4 dolichyl phosphate[endoplasmic reticulum] + KLMA_10787_DSB_OG_M1_G3M9 [endoplasmic reticulum] | several | - | - | -
KLMA_10787_DSB_OG_M1_ERNG_FLI_NG_Cwh41p_complex ER Glycan trimming I | 4 H2O[endoplasmic reticulum] + KLMA_10787_DSB_OG_M1_G3M9 [endoplasmic reticulum] => 4 D-glucose[endoplasmic reticulum] + KLMA_10787_DSB_OG_M1_G2M9 [endoplasmic reticulum] | several | - | - | -
KLMA_10787_DSB_OG_M1_ERNG_FLII_NG_Rot2p_complex ER Glycan trimming II | 4 H2O[endoplasmic reticulum] + KLMA_10787_DSB_OG_M1_G2M9 [endoplasmic reticulum] => 4 D-glucose[endoplasmic reticulum] + KLMA_10787_DSB_OG_M1_G1M9 [endoplasmic reticulum] | several | - | - | -
KLMA_10787_DSB_OG_M1_ERNG_FLIII_NG_Rot2p_complex ER Glycan trimming III | 4 H2O[endoplasmic reticulum] + KLMA_10787_DSB_OG_M1_G1M9 [endoplasmic reticulum] => 4 D-glucose[endoplasmic reticulum] + KLMA_10787_DSB_OG_M1_M9 [endoplasmic reticulum] | several | - | - | -
KLMA_10787_DSB_OG_M1_ERNG_FLIV_NG_Mns1p_complex ER demanosylation I | 4 H2O[endoplasmic reticulum] + KLMA_10787_DSB_OG_M1_M9 [endoplasmic reticulum] => 4 D-mannose [endoplasmic reticulum] + KLMA_10787_DSB_OG_M1_M8 [endoplasmic reticulum] | several | - | - | -
KLMA_10787_DSB_OG_M1_M8_s_COPII_normal_ERGL1A_sec_Sec12p_Sar1p_Sec23p_Sec24p_Erv29p_Bet1p_Bos1p_complex Pre budding complex forming for soluble proteins | H2O[endoplasmic reticulum] + GTP [endoplasmic reticulum] + KLMA_10787_DSB_OG_M1_M8 [endoplasmic reticulum] => H+[endoplasmic reticulum] + GDP [endoplasmic reticulum] + phosphate [endoplasmic reticulum] + KLMA_10787_DSB_OG_M1_M8_COP_coated [endoplasmic reticulum] | several | - | - | -
KLMA_10787_DSB_OG_M1_M8_COPII_common_ERGLA_Sec12p_Sar1p_Sec23p_Sec24p_Erv29p COPII formation | KLMA_10787_DSB_OG_M1_M8_COP_coated [endoplasmic reticulum] => KLMA 10787 DSB OG M1 M8 COP coated [cytoplasm] | several | - | - | -
KLMA_10787_DSB_OG_M1_M8_COPII_common_ERGLA_Ypt1p_Uso1p_bug1p_Bet3p_Bet5p_Trs20p_Trs23p_Trs31p_Trs33p COPII fusion | H2O [cytoplasm] + GTP [cytoplasm] + KLMA 10787 DSB OG M1 M8 COP coated [cytoplasm] => H+ [cytoplasm] + phosphate [cytoplasm] + GDP [cytoplasm] + KLMA 10787 DSB OG M1 M8[Golgi] [Golgi] | several | - | - | -
KLMA 10787 DSB OG M1 M9 ERAD misfold sec Kar2p complex | 12 H2O[endoplasmic reticulum] + 12 ATP [endoplasmic reticulum] + KLMA_10787_DSB_OG_M1_M9 [endoplasmic reticulum] => 12 H+[endoplasmic reticulum] + 12 phosphate [endoplasmic reticulum] + 12 ADP [endoplasmic reticulum] + KLMA_10787_DSB_OG_M1_M9_misf [endoplasmic reticulum] | several | - | - | -
KLMA 10787 DSB OG M1 M9 cycle accumulation sec pdi1p ero1p complex | 10 oxygen[endoplasmic reticulum] + 20 glutathione [endoplasmic reticulum] + KLMA_10787_DSB_OG_M1_M9_misf [endoplasmic reticulum] => 10 glutathione disulfide [endoplasmic reticulum] + 10 hydrogen peroxide [endoplasmic reticulum] + KLMA_10787_DSB_OG_M1_M9_misf2 [endoplasmic reticulum] | several | - | - | -
KLMA 10787 DSB OG M1 M9 cycle accumulation sec acc kar2p complex | 120 H2O[endoplasmic reticulum] + 120 ATP [endoplasmic reticulum] + KLMA_10787_DSB_OG_M1_M9_misf2 [endoplasmic reticulum] => 120 H+[endoplasmic reticulum] + 120 phosphate [endoplasmic reticulum] + 120 ADP [endoplasmic reticulum] + KLMA_10787_DSB_OG_M1_M9_misfolding_acc [endoplasmic reticulum] | several | - | - | -
transport GSSG from c to er | glutathione disulfide [cytoplasm] <=> glutathione disulfide [endoplasmic reticulum] | several | - | - | -
KLMA_10811_ERNG_NG_OSTC_complex ER N-glycosylation | 3 Glucose(3)Mannose(9)GlucoseNAc(2)-PP-dolichol [endoplasmic reticulum] + KLMA_10811 [endoplasmic reticulum] => 3 dolichyl phosphate[endoplasmic reticulum] + KLMA_10811_G3M9 [endoplasmic reticulum] | several | - | - | -
KLMA_10811_ERNG_FLI_NG_Cwh41p_complex ER Glycan trimming I | 3 H2O[endoplasmic reticulum] + KLMA_10811_G3M9 [endoplasmic reticulum] => 3 D-glucose[endoplasmic reticulum] + KLMA_10811_G2M9 [endoplasmic reticulum] | several | - | - | -
KLMA_10811_ERNG_FLII_NG_Rot2p_complex ER Glycan trimming II | 3 H2O[endoplasmic reticulum] + KLMA_10811_G2M9 [endoplasmic reticulum] => 3 D-glucose[endoplasmic reticulum] + KLMA_10811_G1M9 [endoplasmic reticulum] | several | - | - | -
KLMA_10811_ERNG_FLIII_NG_Rot2p_complex ER Glycan trimming III | 3 H2O[endoplasmic reticulum] + KLMA_10811_G1M9 [endoplasmic reticulum] => 3 D-glucose[endoplasmic reticulum] + KLMA_10811_M9 [endoplasmic reticulum] | several | - | - | -
KLMA_10811_ERNG_FLIV_NG_Mns1p_complex ER demanosylation I | 3 H2O[endoplasmic reticulum] + KLMA_10811_M9 [endoplasmic reticulum] => 3 D-mannose [endoplasmic reticulum] + KLMA_10811_M8 [endoplasmic reticulum] | several | - | - | -
KLMA_10811_M8_COPII_TransM_ERGL1B_sec_Sec12p_Sar1p_Sec23p_Sec24p_Bet1p_Bos1p_complex Pre budding complex forming for soluble proteins | H2O[endoplasmic reticulum] + GTP [endoplasmic reticulum] + KLMA_10811_M8 [endoplasmic reticulum] => H+[endoplasmic reticulum] + GDP [endoplasmic reticulum] + phosphate [endoplasmic reticulum] + KLMA_10811_M8_COP_coated [endoplasmic reticulum] | several | - | - | -
KLMA_10811_M8_COPII_common_ERGLA_Sec12p_Sar1p_Sec23p_Sec24p_Erv29p COPII formation | KLMA_10811_M8_COP_coated [endoplasmic reticulum] => KLMA 10811 M8 COP coated [cytoplasm] | several | - | - | -
KLMA_10811_M8_COPII_common_ERGLA_Ypt1p_Uso1p_bug1p_Bet3p_Bet5p_Trs20p_Trs23p_Trs31p_Trs33p COPII fusion | H2O [cytoplasm] + GTP [cytoplasm] + KLMA 10811 M8 COP coated [cytoplasm] => H+ [cytoplasm] + phosphate [cytoplasm] + GDP [cytoplasm] + KLMA 10811 M8[Golgi] [Golgi] | several | - | - | -
KLMA 10811 M9 ERAD misfold sec Kar2p complex | 5 H2O[endoplasmic reticulum] + 5 ATP [endoplasmic reticulum] + KLMA_10811_M9 [endoplasmic reticulum] => 5 H+[endoplasmic reticulum] + 5 phosphate [endoplasmic reticulum] + 5 ADP [endoplasmic reticulum] + KLMA_10811_M9_misf [endoplasmic reticulum] | several | - | - | -
KLMA_10831_ERNG_NG_OSTC_complex ER N-glycosylation | 5 Glucose(3)Mannose(9)GlucoseNAc(2)-PP-dolichol [endoplasmic reticulum] + KLMA_10831 [endoplasmic reticulum] => 5 dolichyl phosphate[endoplasmic reticulum] + KLMA_10831_G3M9 [endoplasmic reticulum] | several | - | - | -
KLMA_10831_ERNG_FLI_NG_Cwh41p_complex ER Glycan trimming I | 5 H2O[endoplasmic reticulum] + KLMA_10831_G3M9 [endoplasmic reticulum] => 5 D-glucose[endoplasmic reticulum] + KLMA_10831_G2M9 [endoplasmic reticulum] | several | - | - | -
KLMA_10831_ERNG_FLII_NG_Rot2p_complex ER Glycan trimming II | 5 H2O[endoplasmic reticulum] + KLMA_10831_G2M9 [endoplasmic reticulum] => 5 D-glucose[endoplasmic reticulum] + KLMA_10831_G1M9 [endoplasmic reticulum] | several | - | - | -
KLMA_10831_ERNG_FLIII_NG_Rot2p_complex ER Glycan trimming III | 5 H2O[endoplasmic reticulum] + KLMA_10831_G1M9 [endoplasmic reticulum] => 5 D-glucose[endoplasmic reticulum] + KLMA_10831_M9 [endoplasmic reticulum] | several | - | - | -
KLMA_10831_ERNG_FLIV_NG_Mns1p_complex ER demanosylation I | 5 H2O[endoplasmic reticulum] + KLMA_10831_M9 [endoplasmic reticulum] => 5 D-mannose [endoplasmic reticulum] + KLMA_10831_M8 [endoplasmic reticulum] | several | - | - | -
KLMA_10831_M8_COPII_TransM_ERGL1B_sec_Sec12p_Sar1p_Sec23p_Sec24p_Bet1p_Bos1p_complex Pre budding complex forming for soluble proteins | H2O[endoplasmic reticulum] + GTP [endoplasmic reticulum] + KLMA_10831_M8 [endoplasmic reticulum] => H+[endoplasmic reticulum] + GDP [endoplasmic reticulum] + phosphate [endoplasmic reticulum] + KLMA_10831_M8_COP_coated [endoplasmic reticulum] | several | - | - | -
KLMA_10831_M8_COPII_common_ERGLA_Sec12p_Sar1p_Sec23p_Sec24p_Erv29p COPII formation | KLMA_10831_M8_COP_coated [endoplasmic reticulum] => KLMA 10831 M8 COP coated [cytoplasm] | several | - | - | -
KLMA_10831_M8_COPII_common_ERGLA_Ypt1p_Uso1p_bug1p_Bet3p_Bet5p_Trs20p_Trs23p_Trs31p_Trs33p COPII fusion | H2O [cytoplasm] + GTP [cytoplasm] + KLMA 10831 M8 COP coated [cytoplasm] => H+ [cytoplasm] + phosphate [cytoplasm] + GDP [cytoplasm] + KLMA 10831 M8[Golgi] [Golgi] | several | - | - | -
KLMA 10831 M9 ERAD misfold sec Kar2p complex | 14 H2O[endoplasmic reticulum] + 14 ATP [endoplasmic reticulum] + KLMA_10831_M9 [endoplasmic reticulum] => 14 H+[endoplasmic reticulum] + 14 phosphate [endoplasmic reticulum] + 14 ADP [endoplasmic reticulum] + KLMA_10831_M9_misf [endoplasmic reticulum] | several | - | - | -
KLMA_10834_DSB_ERNG_NG_OSTC_complex ER N-glycosylation | 5 Glucose(3)Mannose(9)GlucoseNAc(2)-PP-dolichol [endoplasmic reticulum] + KLMA_10834_DSB [endoplasmic reticulum] => 5 dolichyl phosphate[endoplasmic reticulum] + KLMA_10834_DSB_G3M9 [endoplasmic reticulum] | several | - | - | -
KLMA_10834_DSB_ERNG_FLI_NG_Cwh41p_complex ER Glycan trimming I | 5 H2O[endoplasmic reticulum] + KLMA_10834_DSB_G3M9 [endoplasmic reticulum] => 5 D-glucose[endoplasmic reticulum] + KLMA_10834_DSB_G2M9 [endoplasmic reticulum] | several | - | - | -
KLMA_10834_DSB_ERNG_FLII_NG_Rot2p_complex ER Glycan trimming II | 5 H2O[endoplasmic reticulum] + KLMA_10834_DSB_G2M9 [endoplasmic reticulum] => 5 D-glucose[endoplasmic reticulum] + KLMA_10834_DSB_G1M9 [endoplasmic reticulum] | several | - | - | -
KLMA_10834_DSB_ERNG_FLIII_NG_Rot2p_complex ER Glycan trimming III | 5 H2O[endoplasmic reticulum] + KLMA_10834_DSB_G1M9 [endoplasmic reticulum] => 5 D-glucose[endoplasmic reticulum] + KLMA_10834_DSB_M9 [endoplasmic reticulum] | several | - | - | -
KLMA_10834_DSB_ERNG_FLIV_NG_Mns1p_complex ER demanosylation I | 5 H2O[endoplasmic reticulum] + KLMA_10834_DSB_M9 [endoplasmic reticulum] => 5 D-mannose [endoplasmic reticulum] + KLMA_10834_DSB_M8 [endoplasmic reticulum] | several | - | - | -
KLMA_10834_DSB_M8_s_COPII_normal_ERGL1A_sec_Sec12p_Sar1p_Sec23p_Sec24p_Erv29p_Bet1p_Bos1p_complex Pre budding complex forming for soluble proteins | H2O[endoplasmic reticulum] + GTP [endoplasmic reticulum] + KLMA_10834_DSB_M8 [endoplasmic reticulum] => H+[endoplasmic reticulum] + GDP [endoplasmic reticulum] + phosphate [endoplasmic reticulum] + KLMA_10834_DSB_M8_COP_coated [endoplasmic reticulum] | several | - | - | -
KLMA_10834_DSB_M8_COPII_common_ERGLA_Sec12p_Sar1p_Sec23p_Sec24p_Erv29p COPII formation | KLMA_10834_DSB_M8_COP_coated [endoplasmic reticulum] => KLMA 10834 DSB M8 COP coated [cytoplasm] | several | - | - | -
KLMA_10834_DSB_M8_COPII_common_ERGLA_Ypt1p_Uso1p_bug1p_Bet3p_Bet5p_Trs20p_Trs23p_Trs31p_Trs33p COPII fusion | H2O [cytoplasm] + GTP [cytoplasm] + KLMA 10834 DSB M8 COP coated [cytoplasm] => H+ [cytoplasm] + phosphate [cytoplasm] + GDP [cytoplasm] + KLMA 10834 DSB M8[Golgi] [Golgi] | several | - | - | -
KLMA 10834 DSB M9 ERAD misfold sec Kar2p complex | 12 H2O[endoplasmic reticulum] + 12 ATP [endoplasmic reticulum] + KLMA_10834_DSB_M9 [endoplasmic reticulum] => 12 H+[endoplasmic reticulum] + 12 phosphate [endoplasmic reticulum] + 12 ADP [endoplasmic reticulum] + KLMA_10834_DSB_M9_misf [endoplasmic reticulum] | several | - | - | -
KLMA 10834 DSB M9 ERAD2A sec Pdi1p complex | 2 glutathione [endoplasmic reticulum] + KLMA_10834_DSB_M9_misf [endoplasmic reticulum] => 2 H+[endoplasmic reticulum] + glutathione disulfide [endoplasmic reticulum] + KLMA_10834_DSB_M9_misf_G1 [endoplasmic reticulum] | several | - | - | -
KLMA_10834_DSB_M9_ER demanosylation_s_ERAD3A_sec_Mns1p_complex | 5 H2O[endoplasmic reticulum] + KLMA_10834_DSB_M9_misf_G1 [endoplasmic reticulum] => 5 D-mannose [endoplasmic reticulum] + KLMA_10834_DSB_M9_misf_G2 [endoplasmic reticulum] | several | - | - | -
KLMA_10834_DSB_M9_ERNG_FL_NG_Htm1p_Pdi1P complex ER demanosylation | 5 H2O[endoplasmic reticulum] + KLMA_10834_DSB_M9_misf_G2 [endoplasmic reticulum] => 5 D-mannose [endoplasmic reticulum] + KLMA_10834_DSB_M9_misf_G3 [endoplasmic reticulum] | several | - | - | -
KLMA 10834 DSB M9 cycle accumulation sec pdi1p ero1p complex | 10 oxygen[endoplasmic reticulum] + 20 glutathione [endoplasmic reticulum] + KLMA_10834_DSB_M9_misf [endoplasmic reticulum] => 10 glutathione disulfide [endoplasmic reticulum] + 10 hydrogen peroxide [endoplasmic reticulum] + KLMA_10834_DSB_M9_misf2 [endoplasmic reticulum] | several | - | - | -
KLMA 10834 DSB M9 cycle accumulation sec acc kar2p complex | 120 H2O[endoplasmic reticulum] + 120 ATP [endoplasmic reticulum] + KLMA_10834_DSB_M9_misf2 [endoplasmic reticulum] => 120 H+[endoplasmic reticulum] + 120 phosphate [endoplasmic reticulum] + 120 ADP [endoplasmic reticulum] + KLMA_10834_DSB_M9_misfolding_acc [endoplasmic reticulum] | several | - | - | -
KLMA_20008_OG_M1_ERNG_NG_OSTC_complex ER N-glycosylation | 3 Glucose(3)Mannose(9)GlucoseNAc(2)-PP-dolichol [endoplasmic reticulum] + KLMA_20008_OG_M1 [endoplasmic reticulum] => 3 dolichyl phosphate[endoplasmic reticulum] + KLMA_20008_OG_M1_G3M9 [endoplasmic reticulum] | several | - | - | -
KLMA_20008_OG_M1_ERNG_FLI_NG_Cwh41p_complex ER Glycan trimming I | 3 H2O[endoplasmic reticulum] + KLMA_20008_OG_M1_G3M9 [endoplasmic reticulum] => 3 D-glucose[endoplasmic reticulum] + KLMA_20008_OG_M1_G2M9 [endoplasmic reticulum] | several | - | - | -
KLMA_20008_OG_M1_ERNG_FLII_NG_Rot2p_complex ER Glycan trimming II | 3 H2O[endoplasmic reticulum] + KLMA_20008_OG_M1_G2M9 [endoplasmic reticulum] => 3 D-glucose[endoplasmic reticulum] + KLMA_20008_OG_M1_G1M9 [endoplasmic reticulum] | several | - | - | -
KLMA_20008_OG_M1_ERNG_FLIII_NG_Rot2p_complex ER Glycan trimming III | 3 H2O[endoplasmic reticulum] + KLMA_20008_OG_M1_G1M9 [endoplasmic reticulum] => 3 D-glucose[endoplasmic reticulum] + KLMA_20008_OG_M1_M9 [endoplasmic reticulum] | several | - | - | -
KLMA_20008_OG_M1_ERNG_FLIV_NG_Mns1p_complex ER demanosylation I | 3 H2O[endoplasmic reticulum] + KLMA_20008_OG_M1_M9 [endoplasmic reticulum] => 3 D-mannose [endoplasmic reticulum] + KLMA_20008_OG_M1_M8 [endoplasmic reticulum] | several | - | - | -
KLMA_20008_OG_M1_M8_COPII_TransM_ERGL1B_sec_Sec12p_Sar1p_Sec23p_Sec24p_Bet1p_Bos1p_complex Pre budding complex forming for soluble proteins | H2O[endoplasmic reticulum] + GTP [endoplasmic reticulum] + KLMA_20008_OG_M1_M8 [endoplasmic reticulum] => H+[endoplasmic reticulum] + GDP [endoplasmic reticulum] + phosphate [endoplasmic reticulum] + KLMA_20008_OG_M1_M8_COP_coated [endoplasmic reticulum] | several | - | - | -
KLMA_20008_OG_M1_M8_COPII_common_ERGLA_Sec12p_Sar1p_Sec23p_Sec24p_Erv29p COPII formation | KLMA_20008_OG_M1_M8_COP_coated [endoplasmic reticulum] => KLMA 20008 OG M1 M8 COP coated [cytoplasm] | several | - | - | -
KLMA_20008_OG_M1_M8_COPII_common_ERGLA_Ypt1p_Uso1p_bug1p_Bet3p_Bet5p_Trs20p_Trs23p_Trs31p_Trs33p COPII fusion | H2O [cytoplasm] + GTP [cytoplasm] + KLMA 20008 OG M1 M8 COP coated [cytoplasm] => H+ [cytoplasm] + phosphate [cytoplasm] + GDP [cytoplasm] + KLMA 20008 OG M1 M8[Golgi] [Golgi] | several | - | - | -
KLMA 20008 OG M1 M9 ERAD misfold sec Kar2p complex | 18 H2O[endoplasmic reticulum] + 18 ATP [endoplasmic reticulum] + KLMA_20008_OG_M1_M9 [endoplasmic reticulum] => 18 H+[endoplasmic reticulum] + 18 phosphate [endoplasmic reticulum] + 18 ADP [endoplasmic reticulum] + KLMA_20008_OG_M1_M9_misf [endoplasmic reticulum] | several | - | - | -
KLMA_20085_GPI_G6_ERNG_NG_OSTC_complex ER N-glycosylation | Glucose(3)Mannose(9)GlucoseNAc(2)-PP-dolichol [endoplasmic reticulum] + KLMA_20085_GPI_G6 [endoplasmic reticulum] => dolichyl phosphate[endoplasmic reticulum] + KLMA_20085_GPI_G6_G3M9 [endoplasmic reticulum] | several | - | - | -
KLMA_20085_GPI_G6_ERNG_FLI_NG_Cwh41p_complex ER Glycan trimming I | H2O[endoplasmic reticulum] + KLMA_20085_GPI_G6_G3M9 [endoplasmic reticulum] => D-glucose[endoplasmic reticulum] + KLMA_20085_GPI_G6_G2M9 [endoplasmic reticulum] | several | - | - | -
KLMA_20085_GPI_G6_ERNG_FLII_NG_Rot2p_complex ER Glycan trimming II | H2O[endoplasmic reticulum] + KLMA_20085_GPI_G6_G2M9 [endoplasmic reticulum] => D-glucose[endoplasmic reticulum] + KLMA_20085_GPI_G6_G1M9 [endoplasmic reticulum] | several | - | - | -
KLMA_20085_GPI_G6_ERNG_FLIII_NG_Rot2p_complex ER Glycan trimming III | H2O[endoplasmic reticulum] + KLMA_20085_GPI_G6_G1M9 [endoplasmic reticulum] => D-glucose[endoplasmic reticulum] + KLMA_20085_GPI_G6_M9 [endoplasmic reticulum] | several | - | - | -
KLMA_20085_GPI_G6_ERNG_FLIV_NG_Mns1p_complex ER demanosylation I | H2O[endoplasmic reticulum] + KLMA_20085_GPI_G6_M9 [endoplasmic reticulum] => D-mannose [endoplasmic reticulum] + KLMA_20085_GPI_G6_M8 [endoplasmic reticulum] | several | - | - | -
KLMA_20085_GPI_G6_M8_COPII_GPI_ERGL1C_sec_Sec12p_Sar1p_Sec23p_Sec24p_Emp24p_Erp1p_Erp2p_Erv25p_Bos1p_Bet1p_complex Pre budding complex forming for GPI-anchored proteins | H2O[endoplasmic reticulum] + GTP [endoplasmic reticulum] + KLMA_20085_GPI_G6_M8 [endoplasmic reticulum] => H+[endoplasmic reticulum] + GDP [endoplasmic reticulum] + phosphate [endoplasmic reticulum] + KLMA_20085_GPI_G6_M8_GPI_G1_COP [endoplasmic reticulum] | several | - | - | -
KLMA_20085_GPI_G6_M8_COPII_GPI_ERGLB_Sec13p_Sec31p_Sec16p_Sed4p_Sec5p_Sec17p COPII formation | KLMA_20085_GPI_G6_M8_GPI_G1_COP [endoplasmic reticulum] => KLMA 20085 GPI G6 M8 GPI G2 COP [cytoplasm] | several | - | - | -
KLMA_20085_GPI_G6_M8_COPII_GPI_ERGLB_Ypt1p_Uso1p_bug1p_Bet3p_Bet5p_Trs20p_Trs23p_Trs31p_Trs33p COPII fusion | H2O [cytoplasm] + GTP [cytoplasm] + KLMA 20085 GPI G6 M8 GPI G2 COP [cytoplasm] => H+ [cytoplasm] + phosphate [cytoplasm] + GDP [cytoplasm] + KLMA 20085 GPI G6 M8[Golgi] [Golgi] | several | - | - | -
KLMA 20085 GPI G6 M9 ERAD misfold sec Kar2p complex | 5 H2O[endoplasmic reticulum] + 5 ATP [endoplasmic reticulum] + KLMA_20085_GPI_G6_M9 [endoplasmic reticulum] => 5 H+[endoplasmic reticulum] + 5 phosphate [endoplasmic reticulum] + 5 ADP [endoplasmic reticulum] + KLMA_20085_GPI_G6_M9_misf [endoplasmic reticulum] | several | - | - | -
KLMA_20114_OG_M1_ERNG_NG_OSTC_complex ER N-glycosylation | Glucose(3)Mannose(9)GlucoseNAc(2)-PP-dolichol [endoplasmic reticulum] + KLMA_20114_OG_M1 [endoplasmic reticulum] => dolichyl phosphate[endoplasmic reticulum] + KLMA_20114_OG_M1_G3M9 [endoplasmic reticulum] | several | - | - | -
KLMA_20114_OG_M1_ERNG_FLI_NG_Cwh41p_complex ER Glycan trimming I | H2O[endoplasmic reticulum] + KLMA_20114_OG_M1_G3M9 [endoplasmic reticulum] => D-glucose[endoplasmic reticulum] + KLMA_20114_OG_M1_G2M9 [endoplasmic reticulum] | several | - | - | -
KLMA_20114_OG_M1_ERNG_FLII_NG_Rot2p_complex ER Glycan trimming II | H2O[endoplasmic reticulum] + KLMA_20114_OG_M1_G2M9 [endoplasmic reticulum] => D-glucose[endoplasmic reticulum] + KLMA_20114_OG_M1_G1M9 [endoplasmic reticulum] | several | - | - | -
KLMA_20114_OG_M1_ERNG_FLIII_NG_Rot2p_complex ER Glycan trimming III | H2O[endoplasmic reticulum] + KLMA_20114_OG_M1_G1M9 [endoplasmic reticulum] => D-glucose[endoplasmic reticulum] + KLMA_20114_OG_M1_M9 [endoplasmic reticulum] | several | - | - | -
KLMA_20114_OG_M1_ERNG_FLIV_NG_Mns1p_complex ER demanosylation I | H2O[endoplasmic reticulum] + KLMA_20114_OG_M1_M9 [endoplasmic reticulum] => D-mannose [endoplasmic reticulum] + KLMA_20114_OG_M1_M8 [endoplasmic reticulum] | several | - | - | -
KLMA_20114_OG_M1_M8_COPII_TransM_ERGL1B_sec_Sec12p_Sar1p_Sec23p_Sec24p_Bet1p_Bos1p_complex Pre budding complex forming for soluble proteins | H2O[endoplasmic reticulum] + GTP [endoplasmic reticulum] + KLMA_20114_OG_M1_M8 [endoplasmic reticulum] => H+[endoplasmic reticulum] + GDP [endoplasmic reticulum] + phosphate [endoplasmic reticulum] + KLMA_20114_OG_M1_M8_COP_coated [endoplasmic reticulum] | several | - | - | -
KLMA_20114_OG_M1_M8_COPII_common_ERGLA_Sec12p_Sar1p_Sec23p_Sec24p_Erv29p COPII formation | KLMA_20114_OG_M1_M8_COP_coated [endoplasmic reticulum] => KLMA 20114 OG M1 M8 COP coated [cytoplasm] | several | - | - | -
KLMA_20114_OG_M1_M8_COPII_common_ERGLA_Ypt1p_Uso1p_bug1p_Bet3p_Bet5p_Trs20p_Trs23p_Trs31p_Trs33p COPII fusion | H2O [cytoplasm] + GTP [cytoplasm] + KLMA 20114 OG M1 M8 COP coated [cytoplasm] => H+ [cytoplasm] + phosphate [cytoplasm] + GDP [cytoplasm] + KLMA 20114 OG M1 M8[Golgi] [Golgi] | several | - | - | -
KLMA 20114 OG M1 M9 ERAD misfold sec Kar2p complex | 12 H2O[endoplasmic reticulum] + 12 ATP [endoplasmic reticulum] + KLMA_20114_OG_M1_M9 [endoplasmic reticulum] => 12 H+[endoplasmic reticulum] + 12 phosphate [endoplasmic reticulum] + 12 ADP [endoplasmic reticulum] + KLMA_20114_OG_M1_M9_misf [endoplasmic reticulum] | several | - | - | -
KLMA_20151_ERNG_NG_OSTC_complex ER N-glycosylation | 3 Glucose(3)Mannose(9)GlucoseNAc(2)-PP-dolichol [endoplasmic reticulum] + KLMA_20151 [endoplasmic reticulum] => 3 dolichyl phosphate[endoplasmic reticulum] + KLMA_20151_G3M9 [endoplasmic reticulum] | several | - | - | -
KLMA_20151_ERNG_FLI_NG_Cwh41p_complex ER Glycan trimming I | 3 H2O[endoplasmic reticulum] + KLMA_20151_G3M9 [endoplasmic reticulum] => 3 D-glucose[endoplasmic reticulum] + KLMA_20151_G2M9 [endoplasmic reticulum] | several | - | - | -
KLMA_20151_ERNG_FLII_NG_Rot2p_complex ER Glycan trimming II | 3 H2O[endoplasmic reticulum] + KLMA_20151_G2M9 [endoplasmic reticulum] => 3 D-glucose[endoplasmic reticulum] + KLMA_20151_G1M9 [endoplasmic reticulum] | several | - | - | -
KLMA_20151_ERNG_FLIII_NG_Rot2p_complex ER Glycan trimming III | 3 H2O[endoplasmic reticulum] + KLMA_20151_G1M9 [endoplasmic reticulum] => 3 D-glucose[endoplasmic reticulum] + KLMA_20151_M9 [endoplasmic reticulum] | several | - | - | -
KLMA_20151_ERNG_FLIV_NG_Mns1p_complex ER demanosylation I | 3 H2O[endoplasmic reticulum] + KLMA_20151_M9 [endoplasmic reticulum] => 3 D-mannose [endoplasmic reticulum] + KLMA_20151_M8 [endoplasmic reticulum] | several | - | - | -
KLMA_20151_M8_COPII_TransM_ERGL1B_sec_Sec12p_Sar1p_Sec23p_Sec24p_Bet1p_Bos1p_complex Pre budding complex forming for soluble proteins | H2O[endoplasmic reticulum] + GTP [endoplasmic reticulum] + KLMA_20151_M8 [endoplasmic reticulum] => H+[endoplasmic reticulum] + GDP [endoplasmic reticulum] + phosphate [endoplasmic reticulum] + KLMA_20151_M8_COP_coated [endoplasmic reticulum] | several | - | - | -
KLMA_20151_M8_COPII_common_ERGLA_Sec12p_Sar1p_Sec23p_Sec24p_Erv29p COPII formation | KLMA_20151_M8_COP_coated [endoplasmic reticulum] => KLMA 20151 M8 COP coated [cytoplasm] | several | - | - | -
KLMA_20151_M8_COPII_common_ERGLA_Ypt1p_Uso1p_bug1p_Bet3p_Bet5p_Trs20p_Trs23p_Trs31p_Trs33p COPII fusion | H2O [cytoplasm] + GTP [cytoplasm] + KLMA 20151 M8 COP coated [cytoplasm] => H+ [cytoplasm] + phosphate [cytoplasm] + GDP [cytoplasm] + KLMA 20151 M8[Golgi] [Golgi] | several | - | - | -
KLMA 20151 M9 ERAD misfold sec Kar2p complex | 14 H2O[endoplasmic reticulum] + 14 ATP [endoplasmic reticulum] + KLMA_20151_M9 [endoplasmic reticulum] => 14 H+[endoplasmic reticulum] + 14 phosphate [endoplasmic reticulum] + 14 ADP [endoplasmic reticulum] + KLMA_20151_M9_misf [endoplasmic reticulum] | several | - | - | -
KLMA_20221_ERNG_NG_OSTC_complex ER N-glycosylation | 2 Glucose(3)Mannose(9)GlucoseNAc(2)-PP-dolichol [endoplasmic reticulum] + KLMA_20221 [endoplasmic reticulum] => 2 dolichyl phosphate[endoplasmic reticulum] + KLMA_20221_G3M9 [endoplasmic reticulum] | several | - | - | -
KLMA_20221_ERNG_FLI_NG_Cwh41p_complex ER Glycan trimming I | 2 H2O[endoplasmic reticulum] + KLMA_20221_G3M9 [endoplasmic reticulum] => 2 D-glucose[endoplasmic reticulum] + KLMA_20221_G2M9 [endoplasmic reticulum] | several | - | - | -
KLMA_20221_ERNG_FLII_NG_Rot2p_complex ER Glycan trimming II | 2 H2O[endoplasmic reticulum] + KLMA_20221_G2M9 [endoplasmic reticulum] => 2 D-glucose[endoplasmic reticulum] + KLMA_20221_G1M9 [endoplasmic reticulum] | several | - | - | -
KLMA_20221_ERNG_FLIII_NG_Rot2p_complex ER Glycan trimming III | 2 H2O[endoplasmic reticulum] + KLMA_20221_G1M9 [endoplasmic reticulum] => 2 D-glucose[endoplasmic reticulum] + KLMA_20221_M9 [endoplasmic reticulum] | several | - | - | -
KLMA_20221_ERNG_FLIV_NG_Mns1p_complex ER demanosylation I | 2 H2O[endoplasmic reticulum] + KLMA_20221_M9 [endoplasmic reticulum] => 2 D-mannose [endoplasmic reticulum] + KLMA_20221_M8 [endoplasmic reticulum] | several | - | - | -
KLMA_20221_M8_COPII_TransM_ERGL1B_sec_Sec12p_Sar1p_Sec23p_Sec24p_Bet1p_Bos1p_complex Pre budding complex forming for soluble proteins | H2O[endoplasmic reticulum] + GTP [endoplasmic reticulum] + KLMA_20221_M8 [endoplasmic reticulum] => H+[endoplasmic reticulum] + GDP [endoplasmic reticulum] + phosphate [endoplasmic reticulum] + KLMA_20221_M8_COP_coated [endoplasmic reticulum] | several | - | - | -
KLMA_20221_M8_COPII_common_ERGLA_Sec12p_Sar1p_Sec23p_Sec24p_Erv29p COPII formation | KLMA_20221_M8_COP_coated [endoplasmic reticulum] => KLMA 20221 M8 COP coated [cytoplasm] | several | - | - | -
KLMA_20221_M8_COPII_common_ERGLA_Ypt1p_Uso1p_bug1p_Bet3p_Bet5p_Trs20p_Trs23p_Trs31p_Trs33p COPII fusion | H2O [cytoplasm] + GTP [cytoplasm] + KLMA 20221 M8 COP coated [cytoplasm] => H+ [cytoplasm] + phosphate [cytoplasm] + GDP [cytoplasm] + KLMA 20221 M8[Golgi] [Golgi] | several | - | - | -
KLMA 20221 M9 ERAD misfold sec Kar2p complex | 14 H2O[endoplasmic reticulum] + 14 ATP [endoplasmic reticulum] + KLMA_20221_M9 [endoplasmic reticulum] => 14 H+[endoplasmic reticulum] + 14 phosphate [endoplasmic reticulum] + 14 ADP [endoplasmic reticulum] + KLMA_20221_M9_misf [endoplasmic reticulum] | several | - | - | -
KLMA_20272_OG_M1_ERNG_NG_OSTC_complex ER N-glycosylation | 3 Glucose(3)Mannose(9)GlucoseNAc(2)-PP-dolichol [endoplasmic reticulum] + KLMA_20272_OG_M1 [endoplasmic reticulum] => 3 dolichyl phosphate[endoplasmic reticulum] + KLMA_20272_OG_M1_G3M9 [endoplasmic reticulum] | several | - | - | -
KLMA_20272_OG_M1_ERNG_FLI_NG_Cwh41p_complex ER Glycan trimming I | 3 H2O[endoplasmic reticulum] + KLMA_20272_OG_M1_G3M9 [endoplasmic reticulum] => 3 D-glucose[endoplasmic reticulum] + KLMA_20272_OG_M1_G2M9 [endoplasmic reticulum] | several | - | - | -
KLMA_20272_OG_M1_ERNG_FLII_NG_Rot2p_complex ER Glycan trimming II | 3 H2O[endoplasmic reticulum] + KLMA_20272_OG_M1_G2M9 [endoplasmic reticulum] => 3 D-glucose[endoplasmic reticulum] + KLMA_20272_OG_M1_G1M9 [endoplasmic reticulum] | several | - | - | -
KLMA_20272_OG_M1_ERNG_FLIII_NG_Rot2p_complex ER Glycan trimming III | 3 H2O[endoplasmic reticulum] + KLMA_20272_OG_M1_G1M9 [endoplasmic reticulum] => 3 D-glucose[endoplasmic reticulum] + KLMA_20272_OG_M1_M9 [endoplasmic reticulum] | several | - | - | -
KLMA_20272_OG_M1_ERNG_FLIV_NG_Mns1p_complex ER demanosylation I | 3 H2O[endoplasmic reticulum] + KLMA_20272_OG_M1_M9 [endoplasmic reticulum] => 3 D-mannose [endoplasmic reticulum] + KLMA_20272_OG_M1_M8 [endoplasmic reticulum] | several | - | - | -

Subsystem: Transport